Pathway: Sulfur cycle - Bordetella avium
KEGG pathway bav01320
Organism: Bordetella avium (Prokaryotes > Bacteria > Betaproteobacteria > Bordetella)
The steps and any description are KEGG's general ones. This genome's genes are matched to them by orthology.
Class: Pathway map

[Reactions]
- Sulfite => Hydrogen sulfide. Hydrogen sulfide + 3 NADP+ + 3 H2O <=> Sulfite + 3 NADPH + 3 H+ (R00858, EC 1.8.1.2). Catalysed by sulfite reductase (NADPH) hemoprotein beta-component: cysI (BAV0302).
- Thiosulfate => Tetrathionate. 2 Thiosulfate + 2 Ferricytochrome c <=> Tetrathionate + 2 Ferrocytochrome c (R00029, EC 1.8.2.2). Catalysed by thiosulfate dehydrogenase: BAV1806.
